1496.3074.PATRIC.KEGGprot.bhi (csbl/cdifficile_diet_interactions): Valine, leucine and isoleucine biosynthesis
Organism: an organism or community that the file does not name
13 reactions and 8 genes.
The model file names no subsystems; reactions are grouped by the subsystem or pathway that their identifiers have in BiGG, VMH, KEGG or MetaCyc, so a group may be only a fragment of its pathway.
The model names genes by KEGG entries, such as cdc:CD196_0862. These are probably homologs, not this organism's own genes.

1. 2-Isopropylmalate Synthase, EC 2.3.3.13, 4.1.3.12
   H2O + Acetyl-CoA + 3-Methyl-2-oxobutanoate => 2-Isopropylmalate + CoA + H+  (cytosol)
   Genes: cdc:CD196_0862 or cdy:F3K33_10860

2. Isopropylmalate Isomerase, EC 4.2.1.33
   2-Isopropylmalate <=> H2O + 2-Isopropylmaleate  (cytosol)
   Genes: cdf:CD630_09910 or cdf:CD630_09900

3. Isopropylmalate Isomerase, EC 4.2.1.33
   3-Isopropylmalate <=> 2-Isopropylmaleate + H2O  (cytosol)
   Genes: cdf:CD630_09910 or cdf:CD630_09900

4. (R)-2-Methylmalate Hydro-Lyase, EC 4.2.1.35
   D-Citramalate <=> H2O + Citraconate  (cytosol)
   Genes: cdf:CD630_09910 or cdf:CD630_09900

5. 2-methylmaleate hydratase
   Citraconate + H2O <=> D-erythro-3-Methylmalate  (cytosol)
   Genes: cdf:CD630_09910 or cdf:CD630_09900

6. (2R,3S)-3-methylmalate:NAD+ oxidoreductase, EC 1.1.1.85
   NAD + D-erythro-3-Methylmalate => NADH + CO2 + 2-Oxobutyrate  (cytosol)
   Genes: cdf:CD630_09920

7. Acetolactate Synthase, EC 2.2.1.6
   Pyruvate + H+ + 2-Oxobutyrate <=> CO2 + 2-Aceto-2-hydroxybutanoate  (cytosol)
   Genes: cdf:CD630_15660

8. (S)-2-Aceto-2-hydroxybutanoate:NADP+ oxidoreductase (isomerizing), EC 1.1.1.86, 5.4.99.3
   2-Aceto-2-hydroxybutanoate <=> (R)-3-Hydroxy-3-methyl-2-oxopentanoate  (cytosol)
   Genes: cdc:CD196_1436

9. (R)-2,3-Dihydroxy-3-methylpentanoate:NADP+ oxidoreductase, EC 1.1.1.86
   2,3-Dihydroxy-3-methylvalerate + NADP <=> NADPH + H+ + (R)-3-Hydroxy-3-methyl-2-oxopentanoate  (cytosol)
   Genes: cdc:CD196_1436

10. (2R,3S)-3-isopropylmalate:NAD+ oxidoreductase, EC 1.1.1.85
   NAD + 3-Isopropylmalate <=> 2-isopropyl-3-oxosuccinate + NADH + H+  (cytosol)
   Genes: cdf:CD630_09920

11. (S)-2-Acetolactate methylmutase, EC 1.1.1.86, 5.4.99.3
   (2S)-2-hydroxy-2-methyl-3-oxobutanoate <=> 2-Oxo-3-hydroxyisovalerate  (cytosol)
   Genes: cdc:CD196_1436

12. (R)-2,3-Dihydroxy-3-methylbutanoate:NADP+ oxidoreductase, EC 1.1.1.86
   NADP + 2,3-Dihydroxy-isovalerate <=> NADPH + H+ + 2-Oxo-3-hydroxyisovalerate  (cytosol)
   Genes: cdc:CD196_1436

13. Dihydroxy-Acid Dehydratase, EC 4.2.1.9
   2,3-Dihydroxy-3-methylvalerate => H2O + 3MOP  (cytosol)
   Genes: cdc:CD196_1884

Genes: cdc:CD196_0862, cdy:F3K33_10860, cdf:CD630_09910, cdf:CD630_09900, cdf:CD630_09920, cdc:CD196_1436, cdc:CD196_1884, cdf:CD630_15660